GCA_014131695.1 (dienerlab/2026_strain_course): sulfolactate degradation III
Organism: an organism or community that the file does not name
7 reactions and 2 genes.

- 2-Oxoglutarate + L-Aspartate <-> L-Glutamate + Oxaloacetate in the cytosol. L-Aspartate:2-oxoglutarate aminotransferase (EC 2.6.1.1, 2.6.1.57, 2.6.1.27), encoded by CP036346_1_2566 or CP036346_1_834. KEGG R00355; MetaNetX MNXR96079.
- 2-Oxoglutarate + L-Phenylalanine <-> L-Glutamate + Phenylpyruvate in the cytosol. L-Phenylalanine:2-oxoglutarate aminotransferase (EC 2.6.1.1, 2.6.1.57, 2.6.1.27), encoded by CP036346_1_2566 or CP036346_1_834. MetaNetX MNXR102631.
- 2-Oxoglutarate + L-Tyrosine <-> L-Glutamate + p-hydroxyphenylpyruvate in the cytosol. L-Tyrosine:2-oxoglutarate aminotransferase (EC 2.6.1.1, 2.6.1.57, 2.6.1.27), encoded by CP036346_1_2566 or CP036346_1_834. KEGG R00734; MetaNetX MNXR105000.
- 2-Oxoglutarate + L-Cysteine <-> L-Glutamate + Mercaptopyruvate in the cytosol. L-Cysteine:2-oxoglutarate aminotransferase (EC 2.6.1.1, 2.6.1.57, 2.6.1.27), encoded by CP036346_1_2566 or CP036346_1_834. KEGG R00895, R00896; MetaNetX MNXR96990.
- 2-Oxoglutarate + L-Cysteate <-> L-Glutamate + 3-Sulfopyruvate in the cytosol. L-Cysteate:2-oxoglutarate aminotransferase (EC 2.6.1.1, 2.6.1.57, 2.6.1.27), encoded by CP036346_1_2566 or CP036346_1_834. KEGG R02433; MetaNetX MNXR95161.
- 2-Oxoglutarate + 3-Sulfinoalanine <-> L-Glutamate + 3-Sulfinopyruvate in the cytosol. 3-Sulfino-L-alanine:2-oxoglutarate aminotransferase (EC 2.6.1.1, 2.6.1.57, 2.6.1.27), encoded by CP036346_1_2566 or CP036346_1_834. KEGG R02619; MetaNetX MNXR107620.
- 2-Oxoglutarate + (2S,4R)-2-amino-4-hydroxypentanedioate <-> L-Glutamate + (2R)-2-hydroxy-4-oxopentanedioate in the cytosol. L-erythro-4-Hydroxyglutamate:2-oxoglutarate aminotransferase (EC 2.6.1.1, 2.6.1.57, 2.6.1.27), encoded by CP036346_1_2566 or CP036346_1_834.